Glycine, serine, alanine, and threonine metabolism in Prevotella amnii DSM 23384 JCM 14753
Subsystem of AGORA2 Prevotella amnii DSM 23384 JCM 14753, a genome-scale metabolic model of Prevotella amnii DSM 23384 JCM 14753, version 2.01. It holds 8 reactions and 10 genes.
Reactions are grouped by the subsystem they have in other AGORA2 strains.

reaction | equation | compartment | EC | gene rule | PMID
aspartate-semialdehyde dehydrogenase | L-Aspartate 4-semialdehyde + NADP+ + phosphate <-> 4-Phospho-L-aspartate + H+ + NADPH | cytoplasm | 1.2.1.11 | F596_RS0106290 | -
aspartate kinase | L-aspartate + ATP <-> 4-Phospho-L-aspartate + ADP | cytoplasm | 2.7.2.4 | F596_RS0102735 | -
3-Phospho-D-glycerateNAD+ 2-oxidoreductase | 3-Phospho-D-glycerate + NAD+ <-> 3-phosphonatooxypyruvate(3-) + H+ + NADH | cytoplasm | 1.1.1.95 | F596_RS0109490 or F596_RS0100420 | -
Phosphoserine Transaminase | 3-phosphonatooxypyruvate(3-) + L-glutamate -> 2-Oxoglutarate + O-Phospho-L-serine | cytoplasm | 2.6.1.52 | F596_RS0100425 | -
Phosphoserine Phosphatase (L-Serine) | H2O + O-Phospho-L-serine -> phosphate + L-serine | cytoplasm | 3.1.3.3 | F596_RS0100720 | -
Glycine Hydroxymethyltransferase, Reversible | L-serine + 5,6,7,8-Tetrahydrofolate <-> Glycine + H2O + 5,10-Methylenetetrahydrofolate | cytoplasm | 2.1.2.1 | F596_RS0109770 | -
glycine C-acetyltransferase | Acetyl-CoA + Glycine <-> L-2-amino-3-oxobutanoic acid + CoA | cytoplasm | 2.3.1.29 | F596_RS0109240 or F596_RS0103700 | -
L-threonine dehydrogenase | NAD+ + L-threonine -> L-2-amino-3-oxobutanoic acid + H+ + NADH | cytoplasm | 1.1.1.103 | F596_RS0103680 | -